Pathway: Fatty acid metabolism - Mycolicibacterium sediminis
KEGG pathway msei01212
Organism: Mycolicibacterium sediminis (Prokaryotes > Bacteria > Actinomycetota > Mycolicibacterium)
Projected from a reference pathway through KEGG orthologs, so not all of it need apply to this organism.
Class: Pathway map

[Fatty acid biosynthesis, elongation (module M00083, complete in this genome)]
1. Acetyl-[acyl-carrier protein] + Malonyl-[acyl-carrier protein] => Acetoacetyl-[acp]. Acetyl-[acyl-carrier protein] + Malonyl-[acyl-carrier protein] <=> Acetoacetyl-[acp] + CO2 + Acyl-carrier protein (R04355, EC 2.3.1.179, 2.3.1.-). Catalysed by 3-oxoacyl-[acyl-carrier-protein] synthase II: fabF (MSEDJ_13470); fatty acid synthase, bacteria type: MSEDJ_49980.
2. Acetoacetyl-[acp] => (3R)-3-Hydroxybutanoyl-[acyl-carrier protein]. (3R)-3-Hydroxybutanoyl-[acyl-carrier protein] + NADP+ <=> Acetoacetyl-[acp] + NADPH + H+ (R04533, EC 1.1.1.100, 2.3.1.-). Catalysed by 3-oxoacyl-[acyl-carrier protein] reductase: MSEDJ_05450, MSEDJ_10130, MSEDJ_14120, MSEDJ_15950, fabG4 (MSEDJ_16250), MSEDJ_25850, MSEDJ_29920, fabG_3 (MSEDJ_30370), fabG_4 (MSEDJ_31890), fabG_6 (MSEDJ_44300), MSEDJ_50840; fatty acid synthase, bacteria type: MSEDJ_49980.
3. (3R)-3-Hydroxybutanoyl-[acyl-carrier protein] => But-2-enoyl-[acyl-carrier protein]. (3R)-3-Hydroxybutanoyl-[acyl-carrier protein] <=> But-2-enoyl-[acyl-carrier protein] + H2O (R04428, EC 2.3.1.-). Catalysed by fatty acid synthase, bacteria type: MSEDJ_49980.
4. But-2-enoyl-[acyl-carrier protein] => Butyryl-[acp]. Butyryl-[acp] + NAD+ <=> But-2-enoyl-[acyl-carrier protein] + NADH + H+ (R04429, EC 2.3.1.-). Catalysed by fatty acid synthase, bacteria type: MSEDJ_49980.
5. Butyryl-[acp] + Malonyl-[acyl-carrier protein] => 3-Oxohexanoyl-[acp]. Butyryl-[acp] + Malonyl-[acyl-carrier protein] <=> 3-Oxohexanoyl-[acp] + CO2 + Acyl-carrier protein (R04952, EC 2.3.1.179, 2.3.1.-). Catalysed by 3-oxoacyl-[acyl-carrier-protein] synthase II: fabF; fatty acid synthase, bacteria type: MSEDJ_49980.
6. 3-Oxohexanoyl-[acp] => (3R)-3-Hydroxyhexanoyl-[acyl-carrier protein]. (3R)-3-Hydroxyhexanoyl-[acyl-carrier protein] + NADP+ <=> 3-Oxohexanoyl-[acp] + NADPH + H+ (R04953, EC 1.1.1.100, 2.3.1.-). Catalysed by 3-oxoacyl-[acyl-carrier protein] reductase: MSEDJ_05450, MSEDJ_10130, MSEDJ_14120, MSEDJ_15950, fabG4, MSEDJ_25850, MSEDJ_29920, fabG_3, fabG_4, fabG_6, MSEDJ_50840; fatty acid synthase, bacteria type: MSEDJ_49980.
7. (3R)-3-Hydroxyhexanoyl-[acyl-carrier protein] => trans-Hex-2-enoyl-[acp]. (3R)-3-Hydroxyhexanoyl-[acyl-carrier protein] <=> trans-Hex-2-enoyl-[acp] + H2O (R04954, EC 2.3.1.-). Catalysed by fatty acid synthase, bacteria type: MSEDJ_49980.
8. trans-Hex-2-enoyl-[acp] => Hexanoyl-[acp]. Hexanoyl-[acp] + NAD+ <=> trans-Hex-2-enoyl-[acp] + NADH + H+ (R04955, EC 2.3.1.-). Catalysed by fatty acid synthase, bacteria type: MSEDJ_49980.
9. Hexanoyl-[acp] + Malonyl-[acyl-carrier protein] => 3-Oxooctanoyl-[acp]. Hexanoyl-[acp] + Malonyl-[acyl-carrier protein] <=> 3-Oxooctanoyl-[acp] + CO2 + Acyl-carrier protein (R04957, EC 2.3.1.179, 2.3.1.-). Catalysed by 3-oxoacyl-[acyl-carrier-protein] synthase II: fabF; fatty acid synthase, bacteria type: MSEDJ_49980.
10. 3-Oxooctanoyl-[acp] => (3R)-3-Hydroxyoctanoyl-[acyl-carrier protein]. (3R)-3-Hydroxyoctanoyl-[acyl-carrier protein] + NADP+ <=> 3-Oxooctanoyl-[acp] + NADPH + H+ (R04536, EC 1.1.1.100, 2.3.1.-). Catalysed by 3-oxoacyl-[acyl-carrier protein] reductase: MSEDJ_05450, MSEDJ_10130, MSEDJ_14120, MSEDJ_15950, fabG4, MSEDJ_25850, MSEDJ_29920, fabG_3, fabG_4, fabG_6, MSEDJ_50840; fatty acid synthase, bacteria type: MSEDJ_49980.
11. (3R)-3-Hydroxyoctanoyl-[acyl-carrier protein] => trans-Oct-2-enoyl-[acp]. (3R)-3-Hydroxyoctanoyl-[acyl-carrier protein] <=> trans-Oct-2-enoyl-[acp] + H2O (R04537, EC 2.3.1.-). Catalysed by fatty acid synthase, bacteria type: MSEDJ_49980.
12. trans-Oct-2-enoyl-[acp] => Octanoyl-[acp]. Octanoyl-[acp] + NAD+ <=> trans-Oct-2-enoyl-[acp] + NADH + H+ (R04958, EC 2.3.1.-). Catalysed by fatty acid synthase, bacteria type: MSEDJ_49980.
13. Octanoyl-[acp] + Malonyl-[acyl-carrier protein] => 3-Oxodecanoyl-[acp]. Octanoyl-[acp] + Malonyl-[acyl-carrier protein] <=> 3-Oxodecanoyl-[acp] + CO2 + Acyl-carrier protein (R04960, EC 2.3.1.179, 2.3.1.-). Catalysed by 3-oxoacyl-[acyl-carrier-protein] synthase II: fabF; fatty acid synthase, bacteria type: MSEDJ_49980.
14. 3-Oxodecanoyl-[acp] => (3R)-3-Hydroxydecanoyl-[acyl-carrier protein]. (3R)-3-Hydroxydecanoyl-[acyl-carrier protein] + NADP+ <=> 3-Oxodecanoyl-[acp] + NADPH (R04534, EC 1.1.1.100, 2.3.1.-). Catalysed by 3-oxoacyl-[acyl-carrier protein] reductase: MSEDJ_05450, MSEDJ_10130, MSEDJ_14120, MSEDJ_15950, fabG4, MSEDJ_25850, MSEDJ_29920, fabG_3, fabG_4, fabG_6, MSEDJ_50840; fatty acid synthase, bacteria type: MSEDJ_49980.
15. (3R)-3-Hydroxydecanoyl-[acyl-carrier protein] => trans-Dec-2-enoyl-[acp]. (3R)-3-Hydroxydecanoyl-[acyl-carrier protein] <=> trans-Dec-2-enoyl-[acp] + H2O (R04535, EC 2.3.1.-). Catalysed by fatty acid synthase, bacteria type: MSEDJ_49980.
16. trans-Dec-2-enoyl-[acp] => Decanoyl-[acp]. Decanoyl-[acp] + NAD+ <=> trans-Dec-2-enoyl-[acp] + NADH + H+ (R04961, EC 2.3.1.-). Catalysed by fatty acid synthase, bacteria type: MSEDJ_49980.
17. Decanoyl-[acp] + Malonyl-[acyl-carrier protein] => 3-Oxododecanoyl-[acp]. Decanoyl-[acp] + Malonyl-[acyl-carrier protein] <=> 3-Oxododecanoyl-[acp] + CO2 + Acyl-carrier protein (R04963, EC 2.3.1.179, 2.3.1.-). Catalysed by 3-oxoacyl-[acyl-carrier-protein] synthase II: fabF; fatty acid synthase, bacteria type: MSEDJ_49980.
18. 3-Oxododecanoyl-[acp] => (3R)-3-Hydroxydodecanoyl-[acyl-carrier protein]. (3R)-3-Hydroxydodecanoyl-[acyl-carrier protein] + NADP+ <=> 3-Oxododecanoyl-[acp] + NADPH + H+ (R04964, EC 1.1.1.100, 2.3.1.-). Catalysed by 3-oxoacyl-[acyl-carrier protein] reductase: MSEDJ_05450, MSEDJ_10130, MSEDJ_14120, MSEDJ_15950, fabG4, MSEDJ_25850, MSEDJ_29920, fabG_3, fabG_4, fabG_6, MSEDJ_50840; fatty acid synthase, bacteria type: MSEDJ_49980.
19. (3R)-3-Hydroxydodecanoyl-[acyl-carrier protein] => trans-Dodec-2-enoyl-[acp]. (3R)-3-Hydroxydodecanoyl-[acyl-carrier protein] <=> trans-Dodec-2-enoyl-[acp] + H2O (R04965, EC 2.3.1.-). Catalysed by fatty acid synthase, bacteria type: MSEDJ_49980.
20. trans-Dodec-2-enoyl-[acp] => Dodecanoyl-[acyl-carrier protein]. Dodecanoyl-[acyl-carrier protein] + NAD+ <=> trans-Dodec-2-enoyl-[acp] + NADH + H+ (R04724, EC 2.3.1.-). Catalysed by fatty acid synthase, bacteria type: MSEDJ_49980.
21. Dodecanoyl-[acyl-carrier protein] + Malonyl-[acyl-carrier protein] => 3-Oxotetradecanoyl-[acp]. Dodecanoyl-[acyl-carrier protein] + Malonyl-[acyl-carrier protein] <=> 3-Oxotetradecanoyl-[acp] + CO2 + Acyl-carrier protein (R04726, EC 2.3.1.179, 2.3.1.-). Catalysed by 3-oxoacyl-[acyl-carrier-protein] synthase II: fabF; fatty acid synthase, bacteria type: MSEDJ_49980.
22. 3-Oxotetradecanoyl-[acp] => (3R)-3-Hydroxytetradecanoyl-[acyl-carrier protein]. (3R)-3-Hydroxytetradecanoyl-[acyl-carrier protein] + NADP+ <=> 3-Oxotetradecanoyl-[acp] + NADPH + H+ (R04566, EC 1.1.1.100, 2.3.1.-). Catalysed by 3-oxoacyl-[acyl-carrier protein] reductase: MSEDJ_05450, MSEDJ_10130, MSEDJ_14120, MSEDJ_15950, fabG4, MSEDJ_25850, MSEDJ_29920, fabG_3, fabG_4, fabG_6, MSEDJ_50840; fatty acid synthase, bacteria type: MSEDJ_49980.
23. (3R)-3-Hydroxytetradecanoyl-[acyl-carrier protein] => trans-Tetradec-2-enoyl-[acp]. (3R)-3-Hydroxytetradecanoyl-[acyl-carrier protein] <=> trans-Tetradec-2-enoyl-[acp] + H2O (R04568, EC 2.3.1.-). Catalysed by fatty acid synthase, bacteria type: MSEDJ_49980.
24. trans-Tetradec-2-enoyl-[acp] => Tetradecanoyl-[acp]. Tetradecanoyl-[acp] + NAD+ <=> trans-Tetradec-2-enoyl-[acp] + NADH + H+ (R04966, EC 2.3.1.-). Catalysed by fatty acid synthase, bacteria type: MSEDJ_49980.
25. Tetradecanoyl-[acp] + Malonyl-[acyl-carrier protein] => 3-Oxohexadecanoyl-[acp]. Tetradecanoyl-[acp] + Malonyl-[acyl-carrier protein] <=> 3-Oxohexadecanoyl-[acp] + CO2 + Acyl-carrier protein (R04968, EC 2.3.1.179, 2.3.1.-). Catalysed by 3-oxoacyl-[acyl-carrier-protein] synthase II: fabF; fatty acid synthase, bacteria type: MSEDJ_49980.
26. 3-Oxohexadecanoyl-[acp] => (3R)-3-Hydroxypalmitoyl-[acyl-carrier protein]. (3R)-3-Hydroxypalmitoyl-[acyl-carrier protein] + NADP+ <=> 3-Oxohexadecanoyl-[acp] + NADPH + H+ (R04543, EC 1.1.1.100, 2.3.1.-). Catalysed by 3-oxoacyl-[acyl-carrier protein] reductase: MSEDJ_05450, MSEDJ_10130, MSEDJ_14120, MSEDJ_15950, fabG4, MSEDJ_25850, MSEDJ_29920, fabG_3, fabG_4, fabG_6, MSEDJ_50840; fatty acid synthase, bacteria type: MSEDJ_49980.
27. (3R)-3-Hydroxypalmitoyl-[acyl-carrier protein] => trans-Hexadec-2-enoyl-[acp]. (3R)-3-Hydroxypalmitoyl-[acyl-carrier protein] <=> trans-Hexadec-2-enoyl-[acp] + H2O (R04544, EC 2.3.1.-). Catalysed by fatty acid synthase, bacteria type: MSEDJ_49980.
28. trans-Hexadec-2-enoyl-[acp] => Hexadecanoyl-[acp]. Hexadecanoyl-[acp] + NAD+ <=> trans-Hexadec-2-enoyl-[acp] + NADH + H+ (R04969, EC 2.3.1.-). Catalysed by fatty acid synthase, bacteria type: MSEDJ_49980.

[beta-Oxidation (module M00087, complete in this genome)]
1. Palmitoyl-CoA => trans-Hexadec-2-enoyl-CoA. Palmitoyl-CoA + FAD <=> trans-Hexadec-2-enoyl-CoA + FADH2 (R01279, EC 1.3.3.6, 1.3.8.7, 1.3.8.8). Catalysed by acyl-CoA oxidase: MSEDJ_47910; acyl-CoA dehydrogenase: MSEDJ_04160, MSEDJ_07340, MSEDJ_14030, MSEDJ_21540, MSEDJ_21760, MSEDJ_28830, MSEDJ_29430, MSEDJ_29530, MSEDJ_44800, acd (MSEDJ_47390), MSEDJ_50760, MSEDJ_50850, MSEDJ_58250; long-chain-acyl-CoA dehydrogenase: MSEDJ_04080, fadE20 (MSEDJ_35660), MSEDJ_54640.
2. trans-Hexadec-2-enoyl-CoA <=> (S)-3-Hydroxyhexadecanoyl-CoA. (S)-3-Hydroxyhexadecanoyl-CoA <=> trans-Hexadec-2-enoyl-CoA + H2O (R04738, EC 4.2.1.17). Catalysed by enoyl-CoA hydratase: echA17 (MSEDJ_32650), MSEDJ_38260, MSEDJ_49750, MSEDJ_55370; 3-hydroxyacyl-CoA dehydrogenase / enoyl-CoA hydratase / 3-hydroxybutyryl-CoA epimerase: MSEDJ_00200.
3. (S)-3-Hydroxyhexadecanoyl-CoA <=> 3-Oxopalmitoyl-CoA. (S)-3-Hydroxyhexadecanoyl-CoA + NAD+ <=> 3-Oxopalmitoyl-CoA + NADH + H+ (R04737, EC 1.1.1.35). Catalysed by 3-hydroxyacyl-CoA dehydrogenase / enoyl-CoA hydratase / 3-hydroxybutyryl-CoA epimerase: MSEDJ_00200.
4. 3-Oxopalmitoyl-CoA <=> Tetradecanoyl-CoA + Acetyl-CoA. Tetradecanoyl-CoA + Acetyl-CoA <=> CoA + 3-Oxopalmitoyl-CoA (R03991, EC 2.3.1.16). Catalysed by acetyl-CoA acyltransferase: MSEDJ_02120, fadA6 (MSEDJ_02310), MSEDJ_37180, MSEDJ_50810, MSEDJ_54660, ltp1 (MSEDJ_55510).
5. Tetradecanoyl-CoA => trans-Tetradec-2-enoyl-CoA. Tetradecanoyl-CoA + FAD <=> trans-Tetradec-2-enoyl-CoA + FADH2 (R03990, EC 1.3.3.6, 1.3.8.7, 1.3.8.8). Catalysed by acyl-CoA oxidase: MSEDJ_47910; acyl-CoA dehydrogenase: MSEDJ_04160, MSEDJ_07340, MSEDJ_14030, MSEDJ_21540, MSEDJ_21760, MSEDJ_28830, MSEDJ_29430, MSEDJ_29530, MSEDJ_44800, acd, MSEDJ_50760, MSEDJ_50850, MSEDJ_58250; long-chain-acyl-CoA dehydrogenase: MSEDJ_04080, fadE20, MSEDJ_54640.
6. trans-Tetradec-2-enoyl-CoA <=> (S)-3-Hydroxytetradecanoyl-CoA. (S)-3-Hydroxytetradecanoyl-CoA <=> trans-Tetradec-2-enoyl-CoA + H2O (R04740, EC 4.2.1.17). Catalysed by enoyl-CoA hydratase: echA17, MSEDJ_38260, MSEDJ_49750, MSEDJ_55370; 3-hydroxyacyl-CoA dehydrogenase / enoyl-CoA hydratase / 3-hydroxybutyryl-CoA epimerase: MSEDJ_00200.
7. (S)-3-Hydroxytetradecanoyl-CoA <=> 3-Oxotetradecanoyl-CoA. (S)-3-Hydroxytetradecanoyl-CoA + NAD+ <=> 3-Oxotetradecanoyl-CoA + NADH (R04739, EC 1.1.1.35). Catalysed by 3-hydroxyacyl-CoA dehydrogenase / enoyl-CoA hydratase / 3-hydroxybutyryl-CoA epimerase: MSEDJ_00200.
8. 3-Oxotetradecanoyl-CoA <=> Lauroyl-CoA + Acetyl-CoA. Lauroyl-CoA + Acetyl-CoA <=> CoA + 3-Oxotetradecanoyl-CoA (R03858, EC 2.3.1.16). Catalysed by acetyl-CoA acyltransferase: MSEDJ_02120, fadA6, MSEDJ_37180, MSEDJ_50810, MSEDJ_54660, ltp1.
9. Lauroyl-CoA => 2-trans-Dodecenoyl-CoA. Lauroyl-CoA + FAD <=> 2-trans-Dodecenoyl-CoA + FADH2 (R03857, EC 1.3.3.6, 1.3.8.7, 1.3.8.8). Catalysed by acyl-CoA oxidase: MSEDJ_47910; acyl-CoA dehydrogenase: MSEDJ_04160, MSEDJ_07340, MSEDJ_14030, MSEDJ_21540, MSEDJ_21760, MSEDJ_28830, MSEDJ_29430, MSEDJ_29530, MSEDJ_44800, acd, MSEDJ_50760, MSEDJ_50850, MSEDJ_58250; long-chain-acyl-CoA dehydrogenase: MSEDJ_04080, fadE20, MSEDJ_54640.
10. 2-trans-Dodecenoyl-CoA <=> (S)-3-Hydroxydodecanoyl-CoA. (S)-3-Hydroxydodecanoyl-CoA <=> 2-trans-Dodecenoyl-CoA + H2O (R04170, EC 4.2.1.17). Catalysed by enoyl-CoA hydratase: echA17, MSEDJ_38260, MSEDJ_49750, MSEDJ_55370; 3-hydroxyacyl-CoA dehydrogenase / enoyl-CoA hydratase / 3-hydroxybutyryl-CoA epimerase: MSEDJ_00200.
11. (S)-3-Hydroxydodecanoyl-CoA <=> 3-Oxododecanoyl-CoA. (S)-3-Hydroxydodecanoyl-CoA + NAD+ <=> 3-Oxododecanoyl-CoA + NADH + H+ (R04741, EC 1.1.1.35). Catalysed by 3-hydroxyacyl-CoA dehydrogenase / enoyl-CoA hydratase / 3-hydroxybutyryl-CoA epimerase: MSEDJ_00200.
12. 3-Oxododecanoyl-CoA <=> Decanoyl-CoA + Acetyl-CoA. Decanoyl-CoA + Acetyl-CoA <=> CoA + 3-Oxododecanoyl-CoA (R04742, EC 2.3.1.16). Catalysed by acetyl-CoA acyltransferase: MSEDJ_02120, fadA6, MSEDJ_37180, MSEDJ_50810, MSEDJ_54660, ltp1.
13. Decanoyl-CoA => trans-Dec-2-enoyl-CoA. Decanoyl-CoA + FAD <=> trans-Dec-2-enoyl-CoA + FADH2 (R04754, EC 1.3.3.6, 1.3.8.7, 1.3.8.8). Catalysed by acyl-CoA oxidase: MSEDJ_47910; acyl-CoA dehydrogenase: MSEDJ_04160, MSEDJ_07340, MSEDJ_14030, MSEDJ_21540, MSEDJ_21760, MSEDJ_28830, MSEDJ_29430, MSEDJ_29530, MSEDJ_44800, acd, MSEDJ_50760, MSEDJ_50850, MSEDJ_58250; long-chain-acyl-CoA dehydrogenase: MSEDJ_04080, fadE20, MSEDJ_54640.
14. trans-Dec-2-enoyl-CoA <=> (S)-Hydroxydecanoyl-CoA. (S)-Hydroxydecanoyl-CoA <=> trans-Dec-2-enoyl-CoA + H2O (R04744, EC 4.2.1.17). Catalysed by enoyl-CoA hydratase: echA17, MSEDJ_38260, MSEDJ_49750, MSEDJ_55370; 3-hydroxyacyl-CoA dehydrogenase / enoyl-CoA hydratase / 3-hydroxybutyryl-CoA epimerase: MSEDJ_00200.
15. (S)-Hydroxydecanoyl-CoA <=> 3-Oxodecanoyl-CoA. Reaction R04743. No gene is listed for this step.
16. 3-Oxodecanoyl-CoA <=> Octanoyl-CoA + Acetyl-CoA. Octanoyl-CoA + Acetyl-CoA <=> CoA + 3-Oxodecanoyl-CoA (R03778, EC 2.3.1.16). Catalysed by acetyl-CoA acyltransferase: MSEDJ_02120, fadA6, MSEDJ_37180, MSEDJ_50810, MSEDJ_54660, ltp1.
17. Octanoyl-CoA => trans-Oct-2-enoyl-CoA. Octanoyl-CoA + FAD <=> trans-Oct-2-enoyl-CoA + FADH2 (R03777, EC 1.3.3.6, 1.3.8.7, 1.3.8.8). Catalysed by acyl-CoA oxidase: MSEDJ_47910; acyl-CoA dehydrogenase: MSEDJ_04160, MSEDJ_07340, MSEDJ_14030, MSEDJ_21540, MSEDJ_21760, MSEDJ_28830, MSEDJ_29430, MSEDJ_29530, MSEDJ_44800, acd, MSEDJ_50760, MSEDJ_50850, MSEDJ_58250; long-chain-acyl-CoA dehydrogenase: MSEDJ_04080, fadE20, MSEDJ_54640.
18. trans-Oct-2-enoyl-CoA <=> (S)-3-Hydroxyoctanoyl-CoA. (S)-3-Hydroxyoctanoyl-CoA <=> trans-Oct-2-enoyl-CoA + H2O (R04746, EC 4.2.1.17). Catalysed by enoyl-CoA hydratase: echA17, MSEDJ_38260, MSEDJ_49750, MSEDJ_55370; 3-hydroxyacyl-CoA dehydrogenase / enoyl-CoA hydratase / 3-hydroxybutyryl-CoA epimerase: MSEDJ_00200.
19. (S)-3-Hydroxyoctanoyl-CoA <=> 3-Oxooctanoyl-CoA. (S)-3-Hydroxyoctanoyl-CoA + NAD+ <=> 3-Oxooctanoyl-CoA + NADH + H+ (R04745, EC 1.1.1.35). Catalysed by 3-hydroxyacyl-CoA dehydrogenase / enoyl-CoA hydratase / 3-hydroxybutyryl-CoA epimerase: MSEDJ_00200.
20. 3-Oxooctanoyl-CoA <=> Hexanoyl-CoA + Acetyl-CoA. Hexanoyl-CoA + Acetyl-CoA <=> CoA + 3-Oxooctanoyl-CoA (R04747, EC 2.3.1.16). Catalysed by acetyl-CoA acyltransferase: MSEDJ_02120, fadA6, MSEDJ_37180, MSEDJ_50810, MSEDJ_54660, ltp1.
21. Hexanoyl-CoA => trans-Hex-2-enoyl-CoA. Hexanoyl-CoA + FAD <=> trans-Hex-2-enoyl-CoA + FADH2 (R04751, EC 1.3.3.6, 1.3.8.7, 1.3.8.8). Catalysed by acyl-CoA oxidase: MSEDJ_47910; acyl-CoA dehydrogenase: MSEDJ_04160, MSEDJ_07340, MSEDJ_14030, MSEDJ_21540, MSEDJ_21760, MSEDJ_28830, MSEDJ_29430, MSEDJ_29530, MSEDJ_44800, acd, MSEDJ_50760, MSEDJ_50850, MSEDJ_58250; long-chain-acyl-CoA dehydrogenase: MSEDJ_04080, fadE20, MSEDJ_54640.
22. trans-Hex-2-enoyl-CoA <=> (S)-Hydroxyhexanoyl-CoA. (S)-Hydroxyhexanoyl-CoA <=> trans-Hex-2-enoyl-CoA + H2O (R04749, EC 4.2.1.17). Catalysed by enoyl-CoA hydratase: echA17, MSEDJ_38260, MSEDJ_49750, MSEDJ_55370; 3-hydroxyacyl-CoA dehydrogenase / enoyl-CoA hydratase / 3-hydroxybutyryl-CoA epimerase: MSEDJ_00200.
23. (S)-Hydroxyhexanoyl-CoA <=> 3-Oxohexanoyl-CoA. (S)-Hydroxyhexanoyl-CoA + NAD+ <=> 3-Oxohexanoyl-CoA + NADH + H+ (R04748, EC 1.1.1.35). Catalysed by 3-hydroxyacyl-CoA dehydrogenase / enoyl-CoA hydratase / 3-hydroxybutyryl-CoA epimerase: MSEDJ_00200.
24. 3-Oxohexanoyl-CoA <=> Butanoyl-CoA + Acetyl-CoA. Acetyl-CoA + Butanoyl-CoA <=> CoA + 3-Oxohexanoyl-CoA (R01177, EC 2.3.1.16, 2.3.1.9). Catalysed by acetyl-CoA C-acetyltransferase: MSEDJ_00210, MSEDJ_01800, MSEDJ_02120, fadA6, MSEDJ_04250, MSEDJ_16260, MSEDJ_31900, MSEDJ_31930, MSEDJ_42110, MSEDJ_51830, MSEDJ_55330, MSEDJ_58400, MSEDJ_59320; acetyl-CoA acyltransferase: MSEDJ_02120, fadA6, MSEDJ_37180, MSEDJ_50810, MSEDJ_54660, ltp1.
25. Butanoyl-CoA <=> Crotonoyl-CoA. Butanoyl-CoA + FAD <=> FADH2 + Crotonoyl-CoA (R01175, EC 1.3.3.6, 1.3.8.7). Catalysed by acyl-CoA oxidase: MSEDJ_47910; acyl-CoA dehydrogenase: MSEDJ_04160, MSEDJ_07340, MSEDJ_14030, MSEDJ_21540, MSEDJ_21760, MSEDJ_28830, MSEDJ_29430, MSEDJ_29530, MSEDJ_44800, acd, MSEDJ_50760, MSEDJ_50850, MSEDJ_58250.
26. Crotonoyl-CoA <=> (S)-3-Hydroxybutanoyl-CoA. (S)-3-Hydroxybutanoyl-CoA <=> Crotonoyl-CoA + H2O (R03026, EC 4.2.1.17). Catalysed by enoyl-CoA hydratase: echA17, MSEDJ_38260, MSEDJ_49750, MSEDJ_55370; 3-hydroxyacyl-CoA dehydrogenase / enoyl-CoA hydratase / 3-hydroxybutyryl-CoA epimerase: MSEDJ_00200.
27. (S)-3-Hydroxybutanoyl-CoA <=> Acetoacetyl-CoA. (S)-3-Hydroxybutanoyl-CoA + NAD+ <=> Acetoacetyl-CoA + NADH + H+ (R01975, EC 1.1.1.35). Catalysed by 3-hydroxyacyl-CoA dehydrogenase / enoyl-CoA hydratase / 3-hydroxybutyryl-CoA epimerase: MSEDJ_00200.
28. Acetoacetyl-CoA <=> Acetyl-CoA. 2 Acetyl-CoA <=> CoA + Acetoacetyl-CoA (R00238, EC 2.3.1.16, 2.3.1.9). Catalysed by acetyl-CoA C-acetyltransferase: MSEDJ_00210, MSEDJ_01800, MSEDJ_02120, fadA6, MSEDJ_04250, MSEDJ_16260, MSEDJ_31900, MSEDJ_31930, MSEDJ_42110, MSEDJ_51830, MSEDJ_55330, MSEDJ_58400, MSEDJ_59320; acetyl-CoA acyltransferase: MSEDJ_02120, fadA6, MSEDJ_37180, MSEDJ_50810, MSEDJ_54660, ltp1.

[Fatty acid biosynthesis, initiation (module M00082, complete in this genome)]
1. Acetyl-CoA => Malonyl-CoA. ATP + Acetyl-CoA + HCO3- <=> ADP + Orthophosphate + Malonyl-CoA (R00742, EC 6.4.1.2). Catalysed by acetyl-CoA carboxylase biotin carboxyl carrier protein: MSEDJ_27910; acetyl-CoA/propionyl-CoA/long-chain acyl-CoA carboxylase, biotin carboxylase, biotin carboxyl carrier protein: MSEDJ_27030; acetyl-CoA/propionyl-CoA carboxylase carboxyl transferase subunit: accD6 (MSEDJ_47260).
2. Malonyl-CoA => Malonyl-[acyl-carrier protein]. Malonyl-CoA + Acyl-carrier protein <=> CoA + Malonyl-[acyl-carrier protein] (R01626, EC 2.3.1.39, 2.3.1.-). Catalysed by [acyl-carrier-protein] S-malonyltransferase: fabD2 (MSEDJ_23320), fabD (MSEDJ_47220); fatty acid synthase, bacteria type: MSEDJ_49980.
3. From the substrate of step 1: Acetyl-CoA => Acetyl-[acyl-carrier protein]. Acetyl-CoA + Acyl-carrier protein <=> CoA + Acetyl-[acyl-carrier protein] (R01624, EC 2.3.1.-). Catalysed by fatty acid synthase, bacteria type: MSEDJ_49980.
4. Acetyl-[acyl-carrier protein] + Malonyl-[acyl-carrier protein] => Acetoacetyl-[acp]. Reaction R04355 (fabF, MSEDJ_49980), as in step 1 of module M00083.

[Further reactions]
- (6Z,9Z,12Z,15Z,18Z,21Z)-Tetracosahexaenoyl-CoA => (2E,6Z,9Z,12Z,15Z,18Z,21Z)-Tetracosaheptaenoyl-CoA. (6Z,9Z,12Z,15Z,18Z,21Z)-Tetracosahexaenoyl-CoA + Oxygen <=> (2E,6Z,9Z,12Z,15Z,18Z,21Z)-Tetracosaheptaenoyl-CoA + Hydrogen peroxide (R07934, EC 1.3.3.6). Catalysed by acyl-CoA oxidase: MSEDJ_47910.
- (6Z,9Z,12Z,15Z,18Z)-Tetracosapentaenoyl-CoA => (2E,6Z,9Z,12Z,15Z,18Z)-Tetracosahexaenoyl-CoA. (6Z,9Z,12Z,15Z,18Z)-Tetracosapentaenoyl-CoA + Oxygen <=> (2E,6Z,9Z,12Z,15Z,18Z)-Tetracosahexaenoyl-CoA + Hydrogen peroxide (R07950, EC 1.3.3.6). Catalysed by acyl-CoA oxidase: MSEDJ_47910.
- Hexadecanoic acid => Palmitoyl-CoA. ATP + Hexadecanoic acid + CoA <=> AMP + Palmitoyl-CoA + Diphosphate (R01280, EC 6.2.1.3). Catalysed by long-chain-fatty-acid---CoA ligase: MSEDJ_46520, MSEDJ_51310.
- Hexadecanoyl-[acp] => 3-Oxostearoyl-[acp]. Hexadecanoyl-[acp] + Malonyl-[acyl-carrier protein] <=> 3-Oxostearoyl-[acp] + Acyl-carrier protein + CO2 (R07762, EC 2.3.1.179, 2.3.1.-). Catalysed by 3-oxoacyl-[acyl-carrier-protein] synthase II: fabF; fatty acid synthase, bacteria type: MSEDJ_49980.
- 3-Oxostearoyl-[acp] => (3R)-3-Hydroxyoctadecanoyl-[acyl-carrier protein]. 3-Oxostearoyl-[acp] + NADPH + H+ <=> (3R)-3-Hydroxyoctadecanoyl-[acyl-carrier protein] + NADP+ (R07763, EC 1.1.1.100, 2.3.1.-). Catalysed by 3-oxoacyl-[acyl-carrier protein] reductase: MSEDJ_05450, MSEDJ_10130, MSEDJ_14120, MSEDJ_15950, fabG4, MSEDJ_25850, MSEDJ_29920, fabG_3, fabG_4, fabG_6, MSEDJ_50840; fatty acid synthase, bacteria type: MSEDJ_49980.
- (3R)-3-Hydroxyoctadecanoyl-[acyl-carrier protein] => (2E)-Octadecenoyl-[acp]. (3R)-3-Hydroxyoctadecanoyl-[acyl-carrier protein] <=> (2E)-Octadecenoyl-[acp] + H2O (R07764, EC 2.3.1.-). Catalysed by fatty acid synthase, bacteria type: MSEDJ_49980.
- (2E)-Octadecenoyl-[acp] => Octadecanoyl-[acyl-carrier protein]. (2E)-Octadecenoyl-[acp] + NADH + H+ <=> Octadecanoyl-[acyl-carrier protein] + NAD+ (R07765, EC 2.3.1.-). Catalysed by fatty acid synthase, bacteria type: MSEDJ_49980.
- Links Octadecanoyl-[acyl-carrier protein] and Oleoyl-[acyl-carrier protein]. Octadecanoyl-[acyl-carrier protein] + 2 Reduced ferredoxin + Oxygen + 2 H+ <=> Oleoyl-[acyl-carrier protein] + 2 Oxidized ferredoxin + 2 H2O (R03370, EC 1.14.19.2). Catalysed by acyl-[acyl-carrier protein] desaturase: MSEDJ_00420, MSEDJ_45870; acyl-[acyl-carrier protein] desaturase: MSEDJ_55110.
- Hexadecanoyl-[acp] => Palmitoyl-CoA. Hexadecanoyl-[acp] + CoA <=> Palmitoyl-CoA + Acyl-carrier protein (R10700, EC 2.3.1.-). Catalysed by fatty acid synthase, bacteria type: MSEDJ_49980.

[Modules complete in this genome]
- beta-Oxidation, acyl-CoA synthesis (M00086)
- Fatty acid biosynthesis, initiation (M00082)
- Fatty acid biosynthesis, elongation (M00083)
- beta-Oxidation (M00087)
